Path2Models BMID000000141170: Bisphenol degradation
Organism: Vibrio parahaemolyticus serotype O3:K6 (strain RIMD 2210633)
1 reaction and 1 gene.
The model assigns no subsystems; reactions are grouped by the KEGG pathway of their KEGG reaction, so a group may be only a fragment of its pathway. Arrows are two-way because the pipeline did not curate directions.

- H(+) + NADH(2-) + 4'-hydroxyacetophenone <=> 4-(1-hydroxyethyl)phenol + NAD(+) in the intracellular. R06891 (EC 1.1.1.-), encoded by VP_RS05995. KEGG R06891.